One subsystem of AGORA2 Cronobacter sakazakii SP291, a genome-scale metabolic model of Cronobacter sakazakii SP291, version 2.01: 413 reactions (part 2 of 2).

- ATP [cytosol] + Glycyl-L-methionine [periplasm] + H2O [cytosol] => ADP [cytosol] + Glycyl-L-methionine [cytosol] + H+ [cytosol] + phosphate [cytosol]. Glycyl-L-methionine transport via ABC system, periplasmatic, no gene assigned.
- Glycylphenylalanine [extracellular space] <=> Glycylphenylalanine [periplasm]. Glycylphenylalanine diffusion extracellular to periplasm, no gene assigned.
- ATP [cytosol] + Glycylphenylalanine [periplasm] + H2O [cytosol] => ADP [cytosol] + Glycylphenylalanine [cytosol] + H+ [cytosol] + phosphate [cytosol]. Glycyl-L-phenylalanine transport via ABC system, periplasmatic, no gene assigned.
- Glycylproline [extracellular space] <=> Glycylproline [periplasm]. Glycylproline diffusion extracellular to periplasm, no gene assigned.
- ATP [cytosol] + Glycylproline [periplasm] + H2O [cytosol] => ADP [cytosol] + Glycylproline [cytosol] + H+ [cytosol] + phosphate [cytosol]. Glycyl-L-proline transport via ABC system, periplasmatic, no gene assigned.
- Glycyl-L-tyrosine [extracellular space] <=> Glycyl-L-tyrosine [periplasm]. Glycyl-L-tyrosine diffusion extracellular to periplasm, no gene assigned.
- ATP [cytosol] + Glycyl-L-tyrosine [periplasm] + H2O [cytosol] => ADP [cytosol] + Glycyl-L-tyrosine [cytosol] + H+ [cytosol] + phosphate [cytosol]. Glycyl-L-tyrosine transport via ABC system, periplasmatic, no gene assigned.
- Glycine [extracellular space] <=> Glycine [periplasm]. Glycine diffusion extracellular to periplasm, no gene assigned.
- Glycine [periplasm] + H+ [periplasm] <=> Glycine [cytosol] + H+ [cytosol]. Glycine Reversible Transport via Proton Symport, periplasmatic, no gene assigned.
- H2O [extracellular space] <=> H2O [periplasm]. Water diffusion extracellular to periplasm, no gene assigned.
- H2O [periplasm] <=> H2O [cytosol]. H2O Transport via Diffusion, periplasmatic, no gene assigned.
- Hexadecanoate (n-C16:0) [extracellular space] <=> Hexadecanoate (n-C16:0) [periplasm]. Hexadecanoate (n-C16:0) diffusion extracellular to periplasm, no gene assigned.
- H+ [periplasm] + Hexadecanoate (n-C16:0) [periplasm] => H+ [cytosol] + Hexadecanoate (n-C16:0) [cytosol]. Hexadecanoate transport via proton symport, periplasmatic, no gene assigned.
- hexanesulfonate [extracellular space] <=> hexanesulfonate [periplasm]. hexanesulfonate diffusion extracellular to periplasm, no gene assigned.
- ATP [cytosol] + H2O [cytosol] + hexanesulfonate [periplasm] => ADP [cytosol] + H+ [cytosol] + hexanesulfonate [cytosol] + phosphate [cytosol]. hexanesulfonate transport via ABC system, periplasmatic, no gene assigned.
- ATP [cytosol] + H2O [cytosol] + Hg2+ [cytosol] => ADP [cytosol] + H+ [cytosol] + Hg2+ [periplasm] + phosphate [cytosol]. Mercury (Hg+2) ABC transporter, periplasmatic, no gene assigned.
- Hg2+ [extracellular space] <=> Hg2+ [periplasm]. Hg2+ diffusion extracellular to periplasm, no gene assigned.
- L-histidine [extracellular space] <=> L-histidine [periplasm]. L-histidine diffusion extracellular to periplasm, no gene assigned.
- ATP [cytosol] + H2O [cytosol] + L-histidine [periplasm] => ADP [cytosol] + H+ [cytosol] + L-histidine [cytosol] + phosphate [cytosol]. L-histidine transport via ABC system, periplasmatic (EC 3.6.3.21), no gene assigned.
- Hypoxanthine [extracellular space] <=> Hypoxanthine [periplasm]. Hypoxanthine diffusion extracellular to periplasm, no gene assigned.
- Hypoxanthine [periplasm] <=> Hypoxanthine [cytosol]. Hypoxanthine Transport, periplasmatic, no gene assigned.
- H+ [extracellular space] <=> H+ [periplasm]. proton diffusion extracellular to periplasm, no gene assigned.
- L-isoleucine [extracellular space] <=> L-isoleucine [periplasm]. L-isoleucine diffusion extracellular to periplasm, no gene assigned.
- ATP [cytosol] + H2O [cytosol] + L-isoleucine [periplasm] => ADP [cytosol] + H+ [cytosol] + L-isoleucine [cytosol] + phosphate [cytosol]. L-isoleucine transport via ABC system, periplasmatic, no gene assigned.
- H+ [periplasm] + L-isoleucine [periplasm] <=> H+ [cytosol] + L-isoleucine [cytosol]. L-isoleucine reversible transport via proton symport, periplasmatic, no gene assigned.
- myo-inositol [extracellular space] <=> myo-inositol [periplasm]. myo-inositol diffusion extracellular to periplasm, no gene assigned.
- H+ [periplasm] + myo-inositol [periplasm] <=> H+ [cytosol] + myo-inositol [cytosol]. Transport of Inositol via Proton Symport, periplasmatic, no gene assigned.
- Isethionic acid [extracellular space] <=> Isethionic acid [periplasm]. Isethionic acid diffusion extracellular to periplasm, no gene assigned.
- ATP [cytosol] + H2O [cytosol] + Isethionic acid [periplasm] => ADP [cytosol] + H+ [cytosol] + Isethionic acid [cytosol] + phosphate [cytosol]. isethionate transport via ABC system, periplasmatic, no gene assigned.
- Isoniazid [extracellular space] <=> Isoniazid [periplasm]. Isoniazid diffusion extracellular to periplasm, no gene assigned.
- Isoniazid [periplasm] <=> Isoniazid [cytosol]. Isoniazid permease, periplasmatic, no gene assigned.
- Kestopentaose (4 fru, 1 glc inulin-type fructo-oligosaccharide) [extracellular space] <=> Kestopentaose (4 fru, 1 glc inulin-type fructo-oligosaccharide) [periplasm]. Kestopentaose (4 fru, 1 glc inulin-type fructo-oligosaccharide) diffusion extracellular to periplasm, no gene assigned.
- Kestotetraose (3 fru, 1 glc inulin-type fructo-oligosaccharide) [extracellular space] <=> Kestotetraose (3 fru, 1 glc inulin-type fructo-oligosaccharide) [periplasm]. Kestotetraose (3 fru, 1 glc inulin-type fructo-oligosaccharide) diffusion extracellular to periplasm, no gene assigned.
- Kestose (2 fru, 1 glc inulin-type fructo-oligosaccharide) [extracellular space] <=> Kestose (2 fru, 1 glc inulin-type fructo-oligosaccharide) [periplasm]. Kestose (2 fru, 1 glc inulin-type fructo-oligosaccharide) diffusion extracellular to periplasm, no gene assigned.
- Lactulose [extracellular space] <=> Lactulose [periplasm]. Lactulose diffusion extracellular to periplasm, no gene assigned.
- H+ [periplasm] + Lactulose [periplasm] <=> H+ [cytosol] + Lactulose [cytosol]. Lactulose transport via proton symport, periplasmatic, no gene assigned.
- D-lactate [extracellular space] <=> D-lactate [periplasm]. D-lactate diffusion extracellular to periplasm, no gene assigned.
- H+ [periplasm] + D-lactate [periplasm] <=> H+ [cytosol] + D-lactate [cytosol]. D-Lactate Transport via Proton Symport, periplasmatic, no gene assigned.
- L-lactate [extracellular space] <=> L-lactate [periplasm]. L-lactate diffusion extracellular to periplasm, no gene assigned.
- H+ [periplasm] + L-lactate [periplasm] <=> H+ [cytosol] + L-lactate [cytosol]. L-Lactate Reversible Transport via Proton Symport, periplasmatic, no gene assigned.
- Lactose [extracellular space] <=> Lactose [periplasm]. Lactose diffusion extracellular to periplasm, no gene assigned.
- ATP [cytosol] + H2O [cytosol] + Lactose [periplasm] => ADP [cytosol] + H+ [cytosol] + Lactose [cytosol] + phosphate [cytosol]. lactose transport via ABC system (import), periplasmatic, no gene assigned.
- H+ [periplasm] + Lactose [periplasm] <=> H+ [cytosol] + Lactose [cytosol]. Lactose transport via proton symport, periplasmatic, no gene assigned.
- L-cysteate(1-) [extracellular space] <=> L-cysteate(1-) [periplasm]. L-cysteate(1-) diffusion extracellular to periplasm, no gene assigned.
- L-cysteate(1-) [periplasm] + ATP [cytosol] + H2O [cytosol] => L-cysteate(1-) [cytosol] + ADP [cytosol] + H+ [cytosol] + phosphate [cytosol]. L-cysteate transport via ABC system, periplasmatic, no gene assigned.
- L-leucine [extracellular space] <=> L-leucine [periplasm]. L-leucine diffusion extracellular to periplasm, no gene assigned.
- ATP [cytosol] + H2O [cytosol] + L-leucine [periplasm] => ADP [cytosol] + H+ [cytosol] + L-leucine [cytosol] + phosphate [cytosol]. L-leucine transport via ABC system, periplasmatic, no gene assigned.
- H+ [periplasm] + L-leucine [periplasm] <=> H+ [cytosol] + L-leucine [cytosol]. L-leucine reversible transport via proton symport, periplasmatic, no gene assigned.
- L-lysine [extracellular space] <=> L-lysine [periplasm]. L-lysine diffusion extracellular to periplasm, no gene assigned.
- H+ [periplasm] + L-lysine [cytosol] => H+ [cytosol] + L-lysine [periplasm]. L-lysine transport out via proton antiport (cytoplasm to extracellular), periplasmatic, no gene assigned.
- L-Lyxose [extracellular space] <=> L-Lyxose [periplasm]. L-Lyxose diffusion extracellular to periplasm, no gene assigned.
- ATP [cytosol] + H2O [cytosol] + L-Lyxose [periplasm] => ADP [cytosol] + H+ [cytosol] + L-Lyxose [cytosol] + phosphate [cytosol]. L-lyxose transport via ABC system, periplasmatic, no gene assigned.
- Glycodeoxycholic Acid [extracellular space] <=> Glycodeoxycholic Acid [periplasm]. Glycodeoxycholic Acid diffusion extracellular to periplasm, no gene assigned.
- Maltohexaose [extracellular space] <=> Maltohexaose [periplasm]. Maltohexaose diffusion extracellular to periplasm, no gene assigned.
- ATP [cytosol] + H2O [cytosol] + Maltohexaose [periplasm] => ADP [cytosol] + H+ [cytosol] + Maltohexaose [cytosol] + phosphate [cytosol]. maltohexaose transport via ABC system, periplasmatic, no gene assigned.
- maltotriose [extracellular space] <=> maltotriose [periplasm]. maltotriose diffusion extracellular to periplasm, no gene assigned.
- ATP [cytosol] + H2O [cytosol] + maltotriose [periplasm] => ADP [cytosol] + H+ [cytosol] + maltotriose [cytosol] + phosphate [cytosol]. Maltotriose transport via ABC system, periplasmatic (EC 3.6.3), no gene assigned.
- Maltose [extracellular space] <=> Maltose [periplasm]. Maltose diffusion extracellular to periplasm, no gene assigned.
- ATP [cytosol] + H2O [cytosol] + Maltose [periplasm] => ADP [cytosol] + H+ [cytosol] + Maltose [cytosol] + phosphate [cytosol]. maltose transport via ABC system, periplasmatic (EC 3.6.3.19), no gene assigned.
- Maltose [periplasm] + Phosphoenolpyruvate [cytosol] => Maltose 6-phosphate [cytosol] + Pyruvate [cytosol]. maltose transport via PEP:Pyr PTS, periplasmatic, no gene assigned.
- L-malate [extracellular space] <=> L-malate [periplasm]. (S)-malate(2-) diffusion extracellular to periplasm, no gene assigned.
- 2 H+ [periplasm] + L-malate [periplasm] => 2 H+ [cytosol] + L-malate [cytosol]. Malate transport via proton symport (2 H), periplasmatic, no gene assigned.
- H+ [periplasm] + L-malate [periplasm] <=> H+ [cytosol] + L-malate [cytosol]. L-malate reversible transport via proton symport, periplasmatic, no gene assigned.
- mannotriose (beta-1,4) [extracellular space] <=> mannotriose (beta-1,4) [periplasm]. mannotriose (beta-1,4) diffusion extracellular to periplasm, no gene assigned.
- ATP [cytosol] + H2O [cytosol] + mannotriose (beta-1,4) [periplasm] => ADP [cytosol] + H+ [cytosol] + mannotriose (beta-1,4) [cytosol] + phosphate [cytosol]. mannotriose transport via ABC transporter, periplasmatic, no gene assigned.
- D-Mannose [extracellular space] <=> D-Mannose [periplasm]. D-Mannose diffusion extracellular to periplasm, no gene assigned.
- ATP [cytosol] + H2O [cytosol] + D-Mannose [periplasm] => ADP [cytosol] + H+ [cytosol] + D-Mannose [cytosol] + phosphate [cytosol]. mannose transport via ABC transporter, periplasmatic, no gene assigned.
- D-Mannose [periplasm] + Phosphoenolpyruvate [cytosol] => D-Mannose 6-phosphate [cytosol] + Pyruvate [cytosol]. D-mannose transport via PEP:Pyr PTS, periplasmatic, no gene assigned.
- Melibiose [extracellular space] <=> Melibiose [periplasm]. Melibiose diffusion extracellular to periplasm, no gene assigned.
- ATP [cytosol] + H2O [cytosol] + Melibiose [periplasm] => ADP [cytosol] + H+ [cytosol] + Melibiose [cytosol] + phosphate [cytosol]. melibiose transport via ABC system (import), periplasmatic, no gene assigned.
- methanol [extracellular space] <=> methanol [periplasm]. methanol diffusion extracellular to periplasm, no gene assigned.
- methanol [periplasm] <=> methanol [cytosol]. Methanol Diffusion, periplasmatic, no gene assigned.
- L-methionyl-L-alanine [extracellular space] <=> L-methionyl-L-alanine [periplasm]. L-methionyl-L-alanine diffusion extracellular to periplasm, no gene assigned.
- ATP [cytosol] + H2O [cytosol] + L-methionyl-L-alanine [periplasm] => ADP [cytosol] + H+ [cytosol] + L-methionyl-L-alanine [cytosol] + phosphate [cytosol]. L-methionyl-L-alanine transport via ABC system, periplasmatic, no gene assigned.
- L-methionine-R-sulfoxide [extracellular space] <=> L-methionine-R-sulfoxide [periplasm]. L-methionine-R-sulfoxide diffusion extracellular to periplasm, no gene assigned.
- ATP [cytosol] + H2O [cytosol] + L-methionine-R-sulfoxide [periplasm] => ADP [cytosol] + H+ [cytosol] + L-methionine-R-sulfoxide [cytosol] + phosphate [cytosol]. L-methionine R-oxide transport via ABC system, periplasmatic, no gene assigned.
- L-Methionine Sulfoxide [extracellular space] <=> L-Methionine Sulfoxide [periplasm]. L-Methionine Sulfoxide diffusion extracellular to periplasm, no gene assigned.
- ATP [cytosol] + H2O [cytosol] + L-Methionine Sulfoxide [periplasm] => ADP [cytosol] + H+ [cytosol] + L-Methionine Sulfoxide [cytosol] + phosphate [cytosol]. L-methionine S-oxide transport via ABC system, periplasmatic, no gene assigned.
- D-Methionine [extracellular space] <=> D-Methionine [periplasm]. D-Methionine diffusion extracellular to periplasm, no gene assigned.
- ATP [cytosol] + H2O [cytosol] + D-Methionine [periplasm] => ADP [cytosol] + H+ [cytosol] + D-Methionine [cytosol] + phosphate [cytosol]. D-methionine transport via ABC system, periplasmatic, no gene assigned.
- L-methionine [extracellular space] <=> L-methionine [periplasm]. L-methionine diffusion extracellular to periplasm, no gene assigned.
- ATP [cytosol] + H2O [cytosol] + L-methionine [periplasm] => ADP [cytosol] + H+ [cytosol] + L-methionine [cytosol] + phosphate [cytosol]. L-methionine transport via ABC system, periplasmatic, no gene assigned.
- magnesium [extracellular space] <=> magnesium [periplasm]. magnesium diffusion extracellular to periplasm, no gene assigned.
- ATP [cytosol] + H2O [cytosol] + magnesium [periplasm] => ADP [cytosol] + H+ [cytosol] + magnesium [cytosol] + phosphate [cytosol]. magnesium transport via ABC system, periplasmatic, no gene assigned.
- magnesium [cytosol] <=> magnesium [periplasm]. magnesium transport in/out via permease (no H+), periplasmatic, no gene assigned.
- Menaquinone 8 [cytosol] <=> Menaquinone 8 [periplasm]. Menaquinone Secretion/ Uptake (Menaquinone 8), periplasmatic, no gene assigned.
- Menaquinone 8 [extracellular space] <=> Menaquinone 8 [periplasm]. Menaquinone 8 diffusion extracellular to periplasm, no gene assigned.
- Mn2+ [extracellular space] <=> Mn2+ [periplasm]. Mn2+ diffusion extracellular to periplasm, no gene assigned.
- H+ [periplasm] + Mn2+ [periplasm] => H+ [cytosol] + Mn2+ [cytosol]. manganese transport in via proton symport, periplasmatic, no gene assigned.
- D-Mannitol [extracellular space] <=> D-Mannitol [periplasm]. D-Mannitol diffusion extracellular to periplasm, no gene assigned.
- D-Mannitol [periplasm] + Phosphoenolpyruvate [cytosol] => D-Mannitol 1-phosphate [cytosol] + Pyruvate [cytosol]. mannitol transport via PEP:Pyr PTS, periplasmatic, no gene assigned.
- 3-(n-Morpholino)Propanesulfonic Acid [extracellular space] <=> 3-(n-Morpholino)Propanesulfonic Acid [periplasm]. 3-(n-Morpholino)Propanesulfonic Acid diffusion extracellular to periplasm, no gene assigned.
- ATP [cytosol] + H2O [cytosol] + 3-(n-Morpholino)Propanesulfonic Acid [periplasm] => ADP [cytosol] + H+ [cytosol] + 3-(n-Morpholino)Propanesulfonic Acid [cytosol] + phosphate [cytosol]. MOPS transport via ABC system, periplasmatic, no gene assigned.
- methanesulfonate [extracellular space] <=> methanesulfonate [periplasm]. methanesulfonate diffusion extracellular to periplasm, no gene assigned.
- ATP [cytosol] + H2O [cytosol] + methanesulfonate [periplasm] => ADP [cytosol] + H+ [cytosol] + methanesulfonate [cytosol] + phosphate [cytosol]. methanesulfonate transport via ABC system (periplasm), periplasmatic, no gene assigned.
- Sodium [extracellular space] <=> Sodium [periplasm]. Sodium diffusion extracellular to periplasm, no gene assigned.
- H+ [periplasm] + Sodium [cytosol] <=> H+ [cytosol] + Sodium [periplasm]. Sodium Proton Antiporter (H:Na Is 1:1), periplasmatic, no gene assigned.
- Nitrosochloramphenicol [extracellular space] <=> Nitrosochloramphenicol [periplasm]. Nitrosochloramphenicol diffusion extracellular to periplasm, no gene assigned.
- Nitrosochloramphenicol [periplasm] <=> Nitrosochloramphenicol [cytosol]. Nitrosochloramphenicol transport, reversible, hypothetical reaction, periplasmatic, no gene assigned.
- Ammonium [periplasm] <=> Ammonium [cytosol]. Transport of Ammonium ion, periplasmatic, no gene assigned.
- Ammonium [extracellular space] <=> Ammonium [periplasm]. Ammonium diffusion extracellular to periplasm, no gene assigned.
- nickel [extracellular space] <=> nickel [periplasm]. nickel diffusion extracellular to periplasm, no gene assigned.
- ATP [cytosol] + H2O [cytosol] + nickel [periplasm] => ADP [cytosol] + H+ [cytosol] + nickel [cytosol] + phosphate [cytosol]. nickel transport via ABC system, periplasmatic, no gene assigned.
- NMN [extracellular space] <=> NMN [periplasm]. NMN diffusion extracellular to periplasm, no gene assigned.
- NMN [periplasm] => NMN [cytosol]. NMN permease, periplasmatic, no gene assigned.
- Nitrite [extracellular space] <=> Nitrite [periplasm]. Nitrite diffusion extracellular to periplasm, no gene assigned.
- Nitrate [extracellular space] <=> Nitrate [periplasm]. Nitrate diffusion extracellular to periplasm, no gene assigned.
- ATP [cytosol] + H2O [cytosol] + Nitrate [periplasm] => ADP [cytosol] + H+ [cytosol] + Nitrate [cytosol] + phosphate [cytosol]. nitrate transport via ABC system, periplasmatic (EC 3.6.3.26), no gene assigned.
- H+ [periplasm] + Nitrate [periplasm] => H+ [cytosol] + Nitrate [cytosol]. nitrate transport in via proton symport, periplasmatic, no gene assigned.
- Nitrite [cytosol] + Nitrate [periplasm] => Nitrite [periplasm] + Nitrate [cytosol]. nitrate transport in via nitrite antiport, periplasmatic, no gene assigned.
- Nitrazepam, Benzalin, Neozepam [extracellular space] <=> Nitrazepam, Benzalin, Neozepam [periplasm]. Nitrazepam, Benzalin, Neozepam diffusion extracellular to periplasm, no gene assigned.
- Nitrazepam, Benzalin, Neozepam [periplasm] <=> Nitrazepam, Benzalin, Neozepam [cytosol]. Nitrazepam transport, reversible, hypothetical reaction, periplasmatic, no gene assigned.
- O2 [periplasm] => O2 [cytosol]. O2 transport in via diffusion, periplasmatic, no gene assigned.
- O2 [extracellular space] <=> O2 [periplasm]. O2 diffusion extracellular to periplasm, no gene assigned.
- octadecanoate (n-C18:0) [extracellular space] <=> octadecanoate (n-C18:0) [periplasm]. octadecanoate (n-C18:0) diffusion extracellular to periplasm, no gene assigned.
- H+ [periplasm] + octadecanoate (n-C18:0) [periplasm] => H+ [cytosol] + octadecanoate (n-C18:0) [cytosol]. Octadecanoate transport via proton symport, periplasmatic, no gene assigned.
- oxalate(2-) [cytosol] => oxalate(2-) [periplasm]. Oxalate secretion by diffusion, periplasmatic, no gene assigned.
- oxalate(2-) [extracellular space] <=> oxalate(2-) [periplasm]. oxalate(2-) diffusion extracellular to periplasm, no gene assigned.
- Lead [extracellular space] <=> Lead [periplasm]. Lead diffusion extracellular to periplasm, no gene assigned.
- ATP [cytosol] + H2O [cytosol] + Lead [cytosol] => ADP [cytosol] + H+ [cytosol] + Lead [periplasm] + phosphate [cytosol]. Lead (Pb+2) ABC transporter, periplasmatic, no gene assigned.
- p-Cresol [extracellular space] <=> p-Cresol [periplasm]. p-Cresol diffusion extracellular to periplasm, no gene assigned.
- H+ [periplasm] + p-Cresol [periplasm] <=> H+ [cytosol] + p-Cresol [cytosol]. p-cresol transport via proton symport, periplasmatic, no gene assigned.
- Protoheme [extracellular space] <=> Protoheme [periplasm]. Protoheme diffusion extracellular to periplasm, no gene assigned.
- ATP [cytosol] + H2O [cytosol] + Protoheme [periplasm] => ADP [cytosol] + H+ [cytosol] + Protoheme [cytosol] + phosphate [cytosol]. Heme transport via ABC system, periplasmatic, no gene assigned.
- L-phenylalanine [extracellular space] <=> L-phenylalanine [periplasm]. L-phenylalanine diffusion extracellular to periplasm, no gene assigned.
- H+ [periplasm] + L-phenylalanine [periplasm] <=> H+ [cytosol] + L-phenylalanine [cytosol]. L-phenylalanine reversible transport via proton symport, periplasmatic, no gene assigned.
- Pimelate [extracellular space] <=> Pimelate [periplasm]. Pimelate diffusion extracellular to periplasm, no gene assigned.
- Pimelate [periplasm] <=> Pimelate [cytosol]. pimelate transport via diffusion, reversible, periplasmatic, no gene assigned.
- ATP [cytosol] + H2O [cytosol] + phosphate [periplasm] => ADP [cytosol] + H+ [cytosol] + 2 phosphate [cytosol]. phosphate transport via ABC system, periplasmatic, no gene assigned.
- H+ [periplasm] + phosphate [periplasm] => H+ [cytosol] + phosphate [cytosol]. PIt6b irreversible, periplasmatic, no gene assigned.
- 3 Sodium [periplasm] + phosphate [periplasm] => 3 Sodium [cytosol] + phosphate [cytosol]. PIt7ir, periplasmatic, no gene assigned.
- phosphate [extracellular space] <=> phosphate [periplasm]. hydrogenphosphate diffusion extracellular to periplasm, no gene assigned.
- (R)-Pantothenate [extracellular space] <=> (R)-Pantothenate [periplasm]. (R)-Pantothenate diffusion extracellular to periplasm, no gene assigned.
- Sodium [periplasm] + (R)-Pantothenate [periplasm] => Sodium [cytosol] + (R)-Pantothenate [cytosol]. Pantothenate sodium symporter, periplasmatic, no gene assigned.
- Diphosphate [cytosol] => Diphosphate [periplasm]. Diphosphate exporter, periplasmatic, no gene assigned.
- Diphosphate [extracellular space] <=> Diphosphate [periplasm]. Diphosphate diffusion extracellular to periplasm, no gene assigned.
- Phenylpropanoate [extracellular space] <=> Phenylpropanoate [periplasm]. Phenylpropanoate diffusion extracellular to periplasm, no gene assigned.
- H+ [periplasm] + Phenylpropanoate [periplasm] <=> H+ [cytosol] + Phenylpropanoate [cytosol]. 3-phenylpropionate transport via proton symport, reversible, periplasmatic, no gene assigned.
- L-proline [extracellular space] <=> L-proline [periplasm]. L-proline diffusion extracellular to periplasm, no gene assigned.
- L-proline [periplasm] <=> L-proline [cytosol]. Transport of Proline via Pat4, periplasmatic, no gene assigned.
- ATP [cytosol] + H2O [cytosol] + L-proline [periplasm] => ADP [cytosol] + H+ [cytosol] + phosphate [cytosol] + L-proline [cytosol]. L-proline transport via ABC system, periplasmatic, no gene assigned.
- H+ [periplasm] + L-proline [periplasm] => H+ [cytosol] + L-proline [cytosol]. L proline transport in via proton symport, periplasmatic, no gene assigned.
- Sodium [periplasm] + L-proline [periplasm] => Sodium [cytosol] + L-proline [cytosol]. Na+/Proline-L Symporter, periplasmatic, no gene assigned.
- Pyruvate [extracellular space] <=> Pyruvate [periplasm]. pyruvate diffusion extracellular to periplasm, no gene assigned.
- Raffinose [extracellular space] <=> Raffinose [periplasm]. Raffinose diffusion extracellular to periplasm, no gene assigned.
- ATP [cytosol] + H2O [cytosol] + Raffinose [periplasm] => ADP [cytosol] + H+ [cytosol] + phosphate [cytosol] + Raffinose [cytosol]. raffinose transport via ABC system (import), periplasmatic, no gene assigned.
- D-ribose [extracellular space] <=> D-ribose [periplasm]. D-ribose diffusion extracellular to periplasm, no gene assigned.
- ATP [cytosol] + H2O [cytosol] + D-ribose [periplasm] => ADP [cytosol] + H+ [cytosol] + phosphate [cytosol] + D-ribose [cytosol]. D-ribose transport via ABC system, periplasmatic (EC 3.6.3.17), no gene assigned.
- ATP [cytosol] + H2O [cytosol] + D-ribose [cytosol] => ADP [cytosol] + H+ [cytosol] + phosphate [cytosol] + D-ribose [periplasm]. D-ribose transport out via ABC system, periplasmatic, no gene assigned.
- L-Rhamnose [extracellular space] <=> L-Rhamnose [periplasm]. L-Rhamnose diffusion extracellular to periplasm, no gene assigned.
- H+ [periplasm] + L-Rhamnose [periplasm] <=> H+ [cytosol] + L-Rhamnose [cytosol]. L-rhamnose transport via proton symport, periplasmatic, no gene assigned.
- Salicin [extracellular space] <=> Salicin [periplasm]. Salicin diffusion extracellular to periplasm, no gene assigned.
- Phosphoenolpyruvate [cytosol] + Salicin [periplasm] => Pyruvate [cytosol] + Salicin 6-phosphate [cytosol]. salicin transport via PEP:Pyr PTS, periplasmatic, no gene assigned.
- D-glucitol [extracellular space] <=> D-glucitol [periplasm]. D-glucitol diffusion extracellular to periplasm, no gene assigned.
- Phosphoenolpyruvate [cytosol] + D-glucitol [periplasm] => Pyruvate [cytosol] + D-Sorbitol 6-phosphate [cytosol]. D sorbitol transport via PEPPyr PTS, periplasmatic, no gene assigned.
- D-serine [extracellular space] <=> D-serine [periplasm]. D-serine diffusion extracellular to periplasm, no gene assigned.
- H+ [periplasm] + D-serine [periplasm] <=> H+ [cytosol] + D-serine [cytosol]. d_Serine transport via proton symport, periplasmatic, no gene assigned.
- L-serine [extracellular space] <=> L-serine [periplasm]. L-serine diffusion extracellular to periplasm, no gene assigned.
- H+ [periplasm] + L-serine [periplasm] => H+ [cytosol] + L-serine [cytosol]. Major Facilitator (Mfs) Tcdb:2.A.18.8.1, periplasmatic, no gene assigned.
- L-serine [periplasm] <=> L-serine [cytosol]. Major Facilitator (Mfs) Tcdb:2.A.1.44.1, periplasmatic, no gene assigned.
- Siroheme [extracellular space] <=> Siroheme [periplasm]. Siroheme diffusion extracellular to periplasm, no gene assigned.
- ATP [cytosol] + H2O [cytosol] + Siroheme [periplasm] => ADP [cytosol] + H+ [cytosol] + phosphate [cytosol] + Siroheme [cytosol]. Siroheme transport via ABC system, periplasmatic, no gene assigned.
- sulfate [extracellular space] <=> sulfate [periplasm]. sulfate diffusion extracellular to periplasm, no gene assigned.
- H+ [periplasm] + sulfate [periplasm] <=> H+ [cytosol] + sulfate [cytosol]. sulfate transport in via proton symport, periplasmatic, no gene assigned.
- ATP [cytosol] + H2O [cytosol] + sulfate [periplasm] => ADP [cytosol] + H+ [cytosol] + phosphate [cytosol] + sulfate [cytosol]. sulfate transport via ABC system, periplasmatic (EC 3.6.3.25), no gene assigned.
- Spermidine [extracellular space] <=> Spermidine [periplasm]. Spermidine diffusion extracellular to periplasm, no gene assigned.
- ATP [cytosol] + H2O [cytosol] + Spermidine [periplasm] => ADP [cytosol] + H+ [cytosol] + phosphate [cytosol] + Spermidine [cytosol]. spermidine transport via ABC system, periplasmatic (EC 3.6.3.31), no gene assigned.
- Spermidine [cytosol] => Spermidine [periplasm]. spermidine excretion (cytosol to extracellular), periplasmatic, no gene assigned.
- Stachyose [extracellular space] <=> Stachyose [periplasm]. Stachyose diffusion extracellular to periplasm, no gene assigned.
- ATP [cytosol] + H2O [cytosol] + Stachyose [periplasm] => ADP [cytosol] + H+ [cytosol] + phosphate [cytosol] + Stachyose [cytosol]. stachyose transport via ABC system (import), periplasmatic, no gene assigned.
- Succinate [extracellular space] <=> Succinate [periplasm]. Succinate diffusion extracellular to periplasm, no gene assigned.
- 2 H+ [periplasm] + Succinate [periplasm] => 2 H+ [cytosol] + Succinate [cytosol]. succinate transport via proton symport (2 H), periplasmatic, no gene assigned.
- Succinate [cytosol] <=> Succinate [periplasm]. Succinate transport via diffusion, periplasmatic, no gene assigned.
- 3 H+ [periplasm] + Succinate [periplasm] => 3 H+ [cytosol] + Succinate [cytosol]. Succintate transport via proton symport (3 H), periplasmatic, no gene assigned.
- Sucrose [extracellular space] <=> Sucrose [periplasm]. Sucrose diffusion extracellular to periplasm, no gene assigned.
- Phosphoenolpyruvate [cytosol] + Sucrose [periplasm] => Pyruvate [cytosol] + Sucrose 6-phosphate [cytosol]. sucrose transport via PEP:Pyr PTS, periplasmatic, no gene assigned.
- sulfoacetate [extracellular space] <=> sulfoacetate [periplasm]. sulfoacetate diffusion extracellular to periplasm, no gene assigned.
- ATP [cytosol] + H2O [cytosol] + sulfoacetate [periplasm] => ADP [cytosol] + H+ [cytosol] + phosphate [cytosol] + sulfoacetate [cytosol]. sulfoacetate transport via ABC system, periplasmatic, no gene assigned.
- Taurine [extracellular space] <=> Taurine [periplasm]. Taurine diffusion extracellular to periplasm, no gene assigned.
- ATP [cytosol] + H2O [cytosol] + Taurine [periplasm] => ADP [cytosol] + H+ [cytosol] + phosphate [cytosol] + Taurine [cytosol]. taurine transport via ABC system, periplasmatic (EC 3.6.3.36), no gene assigned.
- taurocholate [extracellular space] <=> taurocholate [periplasm]. Taurocholate diffusion extracellular to periplasm, no gene assigned.
- taurochenodeoxycholate [extracellular space] <=> taurochenodeoxycholate [periplasm]. taurochenodeoxycholate diffusion extracellular to periplasm, no gene assigned.
- Taurodeoxycholic acid [extracellular space] <=> Taurodeoxycholic acid [periplasm]. Taurodeoxycholic acid diffusion extracellular to periplasm, no gene assigned.
- Thiamin [extracellular space] <=> Thiamin [periplasm]. Thiamin diffusion extracellular to periplasm, no gene assigned.
- ATP [cytosol] + H2O [cytosol] + Thiamin [periplasm] => ADP [cytosol] + H+ [cytosol] + phosphate [cytosol] + Thiamin [cytosol]. thiamine transport via ABC system, periplasmatic, no gene assigned.
- Trehalose [extracellular space] <=> Trehalose [periplasm]. Trehalose diffusion extracellular to periplasm, no gene assigned.
- Phosphoenolpyruvate [cytosol] + Trehalose [periplasm] => Pyruvate [cytosol] + alpha,alpha-Trehalose 6-phosphate [cytosol]. trehalose transport via PEP:Pyr PTS, periplasmatic (EC 2.7.1.69), no gene assigned.
- L-tryptophan [extracellular space] <=> L-tryptophan [periplasm]. L-tryptophan diffusion extracellular to periplasm, no gene assigned.
- H+ [periplasm] + L-tryptophan [periplasm] <=> H+ [cytosol] + L-tryptophan [cytosol]. L-tryptophan reversible transport via proton symport, periplasmatic, no gene assigned.
- thiosulfate(2-) [extracellular space] <=> thiosulfate(2-) [periplasm]. thiosulfate(2-) diffusion extracellular to periplasm, no gene assigned.
- ATP [cytosol] + H2O [cytosol] + thiosulfate(2-) [periplasm] => ADP [cytosol] + H+ [cytosol] + phosphate [cytosol] + thiosulfate(2-) [cytosol]. thiosulfate transport via ABC system, periplasmatic (EC 3.6.3.25), no gene assigned.
- tetradecanoate (n-C14:0) [extracellular space] <=> tetradecanoate (n-C14:0) [periplasm]. tetradecanoate (n-C14:0) diffusion extracellular to periplasm, no gene assigned.
- H+ [periplasm] + tetradecanoate (n-C14:0) [periplasm] => H+ [cytosol] + tetradecanoate (n-C14:0) [cytosol]. Tetradecanoate transport via proton symport, periplasmatic, no gene assigned.
- L-tyrosine [extracellular space] <=> L-tyrosine [periplasm]. L-tyrosine diffusion extracellular to periplasm, no gene assigned.
- H+ [periplasm] + L-tyrosine [periplasm] <=> H+ [cytosol] + L-tyrosine [cytosol]. L-tyrosine reversible transport via proton symport, periplasmatic, no gene assigned.
- uracil [extracellular space] <=> uracil [periplasm]. uracil diffusion extracellular to periplasm, no gene assigned.
- H+ [periplasm] + uracil [periplasm] => H+ [cytosol] + uracil [cytosol]. uracil transport in via proton symport, periplasmatic, no gene assigned.
- Urea [extracellular space] <=> Urea [periplasm]. Urea diffusion extracellular to periplasm, no gene assigned.
- Urea [periplasm] <=> Urea [cytosol]. Urea Transport via Facilitate Diffusion, periplasmatic, no gene assigned.
- L-valine [extracellular space] <=> L-valine [periplasm]. L-valine diffusion extracellular to periplasm, no gene assigned.
- ATP [cytosol] + H2O [cytosol] + L-valine [periplasm] => ADP [cytosol] + H+ [cytosol] + phosphate [cytosol] + L-valine [cytosol]. L-valine transport via ABC system, periplasmatic, no gene assigned.
- H+ [periplasm] + L-valine [periplasm] <=> H+ [cytosol] + L-valine [cytosol]. L-valine reversible transport via proton symport, periplasmatic, no gene assigned.
- Xanthine [extracellular space] <=> Xanthine [periplasm]. Xanthine diffusion extracellular to periplasm, no gene assigned.
- H+ [periplasm] + Xanthine [periplasm] => H+ [cytosol] + Xanthine [cytosol]. xanthine transport in via proton symport, periplasmatic, no gene assigned.
- aldehydo-D-xylose [extracellular space] <=> aldehydo-D-xylose [periplasm]. aldehydo-D-xylose diffusion extracellular to periplasm, no gene assigned.
- ATP [cytosol] + H2O [cytosol] + aldehydo-D-xylose [periplasm] => ADP [cytosol] + H+ [cytosol] + phosphate [cytosol] + aldehydo-D-xylose [cytosol]. D-xylose transport via ABC system, periplasmatic, no gene assigned.
- aldehydo-D-xylose [periplasm] <=> aldehydo-D-xylose [cytosol]. D-Xylose Reversible Transport, periplasmatic, no gene assigned.

Subsystem: Transport, periplasmatic